Cardiolipin Biosynthesis CL(a-13:0/16:0/18:2(9Z,11Z)/i-20:0) (SMP0234695)

Organism: Homo sapiens
Category: Metabolite Pathway / Metabolic

Summary
Cardiolipin (CL) is an important component of the inner mitochondrial membrane where it constitutes about 20% of the total lipid composition. It is essential for the optimal function of numerous enzymes that are involved in mitochondrial energy metabolism (Wikipedia). Cardiolipin biosynthesis occurs mainly in the mitochondria, but there also exists an alternative synthesis route for CDP-diacylglycerol that takes place in the endoplasmic reticulum. This second route may supplement this pathway. All membrane-localized enzymes are coloured dark green in the image. First, dihydroxyacetone phosphate (or glycerone phosphate) from glycolysis is used by the cytosolic enzyme glycerol-3-phosphate dehydrogenase [NAD(+)] to synthesize sn-glycerol 3-phosphate. Second, the mitochondrial outer membrane enzyme glycerol-3-phosphate acyltransferase esterifies an acyl-group to the sn-1 position of sn-glycerol 3-phosphate to form 1-acyl-sn-glycerol 3-phosphate (lysophosphatidic acid or LPA). Third, the enzyme 1-acyl-sn-glycerol-3-phosphate acyltransferase converts LPA into phosphatidic acid (PA or 1,2-diacyl-sn-glycerol 3-phosphate) by esterifying an acyl-group to the sn-2 position of the glycerol backbone. PA is then transferred to the inner mitochondrial membrane to continue cardiolipin synthesis. Fourth, magnesium-dependent phosphatidate cytidylyltransferase catalyzes the conversion of PA into CDP-diacylglycerol. Fifth, CDP-diacylglycerol--glycerol-3-phosphate 3-phosphatidyltransferase synthesizes phosphatidylglycerophosphate (PGP). Sixth, phosphatidylglycerophosphatase and protein-tyrosine phosphatase dephosphorylates PGP to form phosphatidylglycerol (PG). Last, cardiolipin synthase catalyzes the synthesis of cardiolipin by transferring a phosphatidyl group from a second CDP-diacylglycerol to PG. It requires a divalent metal cation cofactor.

Reactions among these elements
1. Dihydroxyacetone phosphate + NADH => Glycerol 3-phosphate + NAD; enzyme: Glycerol-3-phosphate dehydrogenase [NAD(+)], cytoplasmic (GPD1)
2. Anteisotridecanoyl-CoA + Glycerol 3-phosphate => Coenzyme A + LysoPA(a-13:0/0:0); enzyme: Glycerol-3-phosphate acyltransferase (GPAM)

Proteins
Glycerol-3-phosphate dehydrogenase [NAD(+)], cytoplasmic (GPD1, P21695); 1-Acyl-sn-glycerol-3-phosphate acyltransferase epsilon (AGPAT5, Q9NUQ2); Phosphatidate cytidylyltransferase 2 (CDS2, O95674); CDP-diacylglycerol--glycerol-3-phosphate 3-phosphatidyltransferase, mitochondrial (PGS1, Q32NB8); Phosphatidylglycerophosphatase and protein-tyrosine phosphatase 1 (PTPMT1, Q8WUK0); Cardiolipin synthase (CRLS1, Q9UJA2); Glycerol-3-phosphate acyltransferase

Genes in the diagram
GPAM

Metabolites
Anteisotridecanoyl-CoA; CDP-DG(18:2(9Z,11Z)/i-20:0); Coenzyme A; Cytidine monophosphate; Cytidine triphosphate; Dihydroxyacetone phosphate; Glycerol 3-phosphate; Hydrogen Ion; LysoPA(a-13:0/0:0); NAD; NADH; PG(16:0/16:0); Phosphate; Pyrophosphate; Water

References
PMID 16678169, PMID 21173190, PMID 22409430, PMID 16460752, PMID 24549054, PMID 7772607, PMID 14702039, PMID 17974005